Pathway: Metabolic pathways - Candidatus Fermentimicrarchaeum limneticum (part 1 of 2)
KEGG pathway flt01100
Organism: Candidatus Fermentimicrarchaeum limneticum (Prokaryotes > Archaea > Microcaldota > Fermentimicrarchaeum)
The steps and any description are KEGG's general ones. This genome's genes are matched to them by orthology.
Class: Pathway map

C5 isoprenoid biosynthesis, mevalonate pathway, archaea (module M00849, complete in this genome):
1. Acetyl-CoA <=> Acetoacetyl-CoA. 2 Acetyl-CoA <=> CoA + Acetoacetyl-CoA (R00238, EC 2.3.1.9). Catalysed by acetyl-CoA C-acetyltransferase: Sv326_0137.
2. Acetoacetyl-CoA + Acetyl-CoA <=> (S)-3-Hydroxy-3-methylglutaryl-CoA. (S)-3-Hydroxy-3-methylglutaryl-CoA + CoA <=> Acetyl-CoA + H2O + Acetoacetyl-CoA (R01978, EC 2.3.3.10). Catalysed by hydroxymethylglutaryl-CoA synthase: Sv326_0138.
3. (S)-3-Hydroxy-3-methylglutaryl-CoA <=> (R)-Mevalonate. (R)-Mevalonate + CoA + 2 NADP+ <=> (S)-3-Hydroxy-3-methylglutaryl-CoA + 2 NADPH + 2 H+ (R02082, EC 1.1.1.34). Catalysed by hydroxymethylglutaryl-CoA reductase (NADPH): Sv326_1148.
4. (R)-Mevalonate <=> (R)-5-Phosphomevalonate. ATP + (R)-Mevalonate <=> ADP + (R)-5-Phosphomevalonate (R02245, EC 2.7.1.36). Catalysed by mevalonate kinase: Sv326_0073.
5. (R)-5-Phosphomevalonate <=> trans-Anhydromevalonate 5-phosphate. (R)-5-Phosphomevalonate <=> trans-Anhydromevalonate 5-phosphate + H2O (R12894, EC 4.2.1.182). Catalysed by phosphomecalonate degydratase small subunit: Sv326_0060; phosphomecalonate degydratase large subunit: Sv326_0059.
6. trans-Anhydromevalonate 5-phosphate <=> Isopentenyl phosphate. trans-Anhydromevalonate 5-phosphate <=> Isopentenyl phosphate + CO2 (R12895, EC 4.1.1.126). Catalysed by flavin prenyltransferase: Sv326_0056; anhydromevalonate phosphate decarboxylase: Sv326_0058.
7. From the product of step 3: (R)-Mevalonate <=> (R)-Mevalonate 3-phosphate. Reaction R10779. No gene is listed for this step.
8. (R)-Mevalonate 3-phosphate <=> (R)-Mevalonate 3,5-bisphosphate. Reaction R10780. No gene is listed for this step.
9. (R)-Mevalonate 3,5-bisphosphate <=> Isopentenyl phosphate. Reaction R10781. No gene is listed for this step.
10. Isopentenyl phosphate <=> Isopentenyl diphosphate. ATP + Isopentenyl phosphate <=> ADP + Isopentenyl diphosphate (R10093, EC 2.7.4.26). Catalysed by isopentenyl phosphate kinase: Sv326_0061.
11. Isopentenyl diphosphate <=> Dimethylallyl diphosphate (R01123, EC 5.3.3.2). Catalysed by isopentenyl-diphosphate Delta-isomerase: Sv326_0062.

De novo pyrimidine biosynthesis, glutamine (+ PRPP) => UMP (module M00051, complete in this genome):
1. L-Glutamine <=> Carbamoyl phosphate. 2 ATP + L-Glutamine + HCO3- + H2O <=> 2 ADP + Orthophosphate + L-Glutamate + Carbamoyl phosphate (R00575, EC 6.3.5.5). Catalysed by carbamoyl-phosphate synthase large subunit: Sv326_1107; carbamoyl-phosphate synthase small subunit: Sv326_1106.
2. Carbamoyl phosphate <=> N-Carbamoyl-L-aspartate. Carbamoyl phosphate + L-Aspartate <=> Orthophosphate + N-Carbamoyl-L-aspartate (R01397, EC 2.1.3.2). Catalysed by aspartate carbamoyltransferase catalytic subunit: Sv326_1050; aspartate carbamoyltransferase regulatory subunit: Sv326_1049.
3. N-Carbamoyl-L-aspartate <=> (S)-Dihydroorotate. (S)-Dihydroorotate + H2O <=> N-Carbamoyl-L-aspartate (R01993, EC 3.5.2.3). Catalysed by dihydroorotase: Sv326_0970.
4. (S)-Dihydroorotate <=> Orotate. (S)-Dihydroorotate + NAD+ <=> Orotate + H+ + NADH (R01869, EC 1.3.1.14). Catalysed by dihydroorotate dehydrogenase electron transfer subunit: Sv326_1082; dihydroorotate dehydrogenase (NAD+) catalytic subunit: Sv326_1083.
5. Orotate + 5-Phospho-alpha-D-ribose 1-diphosphate <=> Orotidine 5'-phosphate. Orotidine 5'-phosphate + Diphosphate <=> Orotate + 5-Phospho-alpha-D-ribose 1-diphosphate (R01870, EC 2.4.2.10). Catalysed by orotate phosphoribosyltransferase: Sv326_1081.
6. Orotidine 5'-phosphate <=> UMP. Orotidine 5'-phosphate <=> UMP + CO2 (R00965, EC 4.1.1.23). Catalysed by orotidine-5'-phosphate decarboxylase: Sv326_0713.

Pyrimidine ribonucleotide biosynthesis, UMP => UDP/UTP,CDP/CTP (module M00052, complete in this genome):
1. UMP <=> UDP. ATP + UMP <=> ADP + UDP (R00158, EC 2.7.4.22). Catalysed by uridylate kinase: Sv326_0098.
2. UDP <=> UTP. ATP + UDP <=> ADP + UTP (R00156, EC 2.7.4.6). Catalysed by nucleoside-diphosphate kinase: Sv326_0181.
3. UTP <=> CTP. ATP + UTP + Ammonia <=> ADP + Orthophosphate + CTP (R00571, EC 6.3.4.2). Catalysed by CTP synthase: Sv326_1138. Alternatively: ATP + UTP + L-Glutamine + H2O <=> ADP + Orthophosphate + CTP + L-Glutamate (R00573, EC 6.3.4.2). Catalysed by CTP synthase: Sv326_1138.
4. CTP <=> CDP. ATP + CDP <=> ADP + CTP (R00570, EC 2.7.4.6). Catalysed by nucleoside-diphosphate kinase: Sv326_0181.

Pentose bisphosphate pathway (nucleoside degradation), archaea, nucleoside/NMP => 3-PGA/glycerone phosphate (module M00968, complete in this genome):
1. Uridine <=> alpha-D-Ribose 1-phosphate. Reaction R01876. No gene is listed for this step.
2. New starting compound: Guanosine <=> alpha-D-Ribose 1-phosphate. Reaction R02147. No gene is listed for this step.
3. alpha-D-Ribose 1-phosphate <=> D-Ribose 1,5-bisphosphate. Reaction R11535 or R13089. No gene is listed for this step.
4. New starting compound: AMP <=> D-Ribose 1,5-bisphosphate. AMP + Orthophosphate <=> Adenine + D-Ribose 1,5-bisphosphate (R10836, EC 2.4.2.57). Catalysed by AMP phosphorylase: Sv326_0528.
5. New starting compound: CMP <=> D-Ribose 1,5-bisphosphate. CMP + Orthophosphate <=> Cytosine + D-Ribose 1,5-bisphosphate (R10837, EC 2.4.2.57). Catalysed by AMP phosphorylase: Sv326_0528.
6. New starting compound: UMP <=> D-Ribose 1,5-bisphosphate. UMP + Orthophosphate <=> Uracil + D-Ribose 1,5-bisphosphate (R10838, EC 2.4.2.57). Catalysed by AMP phosphorylase: Sv326_0528.
7. D-Ribose 1,5-bisphosphate <=> D-Ribulose 1,5-bisphosphate (R10555, EC 5.3.1.29). Catalysed by ribose 1,5-bisphosphate isomerase: Sv326_0527.
8. D-Ribulose 1,5-bisphosphate <=> 3-Phospho-D-glycerate. D-Ribulose 1,5-bisphosphate + Oxygen <=> 3-Phospho-D-glycerate + 2-Phosphoglycolate (R03140, EC 4.1.1.39). Catalysed by ribulose-bisphosphate carboxylase large chain: Sv326_1022.
9. From the product of step 7: D-Ribulose 1,5-bisphosphate <=> D-Ribulose 1-phosphate. Reaction R13090. No gene is listed for this step.
10. D-Ribulose 1-phosphate <=> Glycerone phosphate. Reaction R12696. No gene is listed for this step.

Thiamine biosynthesis, archaea, AIR (+ NAD+) => TMP/TPP (module M00896, complete in this genome):
1. Glycine + NAD+ <=> ADP-5-ethyl-4-methylthiazole-2-carboxylate. NAD+ + Glycine + Hydrogen sulfide <=> Nicotinamide + ADP-5-ethyl-4-methylthiazole-2-carboxylate + 3 H2O (R12026, EC 2.4.2.59). Catalysed by sulfide-dependent adenosine diphosphate thiazole synthase: Sv326_1000.
2. ADP-5-ethyl-4-methylthiazole-2-carboxylate <=> 2-(2-Carboxy-4-methylthiazol-5-yl)ethyl phosphate. Reaction R10711. No gene is listed for this step.
3. New starting compound: Aminoimidazole ribotide <=> 4-Amino-2-methyl-5-(phosphooxymethyl)pyrimidine. Aminoimidazole ribotide + S-Adenosyl-L-methionine <=> 4-Amino-2-methyl-5-(phosphooxymethyl)pyrimidine + 5'-Deoxyadenosine + L-Methionine + Formate + CO (R03472, EC 4.1.99.17). Catalysed by phosphomethylpyrimidine synthase: Sv326_1240.
4. 4-Amino-2-methyl-5-(phosphooxymethyl)pyrimidine <=> 4-Amino-5-hydroxymethyl-2-methylpyrimidine diphosphate. ATP + 4-Amino-2-methyl-5-(phosphooxymethyl)pyrimidine <=> ADP + 4-Amino-5-hydroxymethyl-2-methylpyrimidine diphosphate (R04509, EC 2.7.4.7). Catalysed by hydroxymethylpyrimidine kinase / phosphomethylpyrimidine kinase / thiamine-phosphate diphosphorylase: Sv326_0186.
5. 4-Amino-5-hydroxymethyl-2-methylpyrimidine diphosphate + 2-(2-Carboxy-4-methylthiazol-5-yl)ethyl phosphate <=> Thiamin monophosphate. 4-Amino-5-hydroxymethyl-2-methylpyrimidine diphosphate + 2-(2-Carboxy-4-methylthiazol-5-yl)ethyl phosphate <=> Thiamin monophosphate + Diphosphate + CO2 (R10712, EC 2.5.1.3). Catalysed by hydroxymethylpyrimidine kinase / phosphomethylpyrimidine kinase / thiamine-phosphate diphosphorylase: Sv326_0186.
6. Thiamin monophosphate <=> Thiamin diphosphate. ATP + Thiamin monophosphate <=> ADP + Thiamin diphosphate (R00617, EC 2.7.4.16). Catalysed by thiamine-monophosphate kinase: Sv326_0188.

Adenine ribonucleotide biosynthesis, IMP => ADP,ATP (module M00049, complete in this genome):
1. IMP <=> N6-(1,2-Dicarboxyethyl)-AMP. GTP + IMP + L-Aspartate <=> GDP + Orthophosphate + N6-(1,2-Dicarboxyethyl)-AMP (R01135, EC 6.3.4.4). Catalysed by adenylosuccinate synthase: Sv326_0873.
2. N6-(1,2-Dicarboxyethyl)-AMP <=> AMP. N6-(1,2-Dicarboxyethyl)-AMP <=> Fumarate + AMP (R01083, EC 4.3.2.2). Catalysed by adenylosuccinate lyase: Sv326_0213.
3. AMP <=> ADP. ATP + AMP <=> 2 ADP (R00127, EC 2.7.4.3). Catalysed by adenylate kinase: Sv326_0841; adenylate kinase: Sv326_0053.
4. ADP <=> ATP. ATP + NDP <=> ADP + Nucleoside triphosphate (R00331, EC 2.7.4.6). Catalysed by nucleoside-diphosphate kinase: Sv326_0181.

Pentose phosphate pathway, non-oxidative phase, fructose-6P => ribose-5P (module M00007, complete in this genome):
1. D-Fructose 6-phosphate + D-Glyceraldehyde 3-phosphate <=> D-Erythrose 4-phosphate + D-Xylulose 5-phosphate (R01067, EC 2.2.1.1). Catalysed by transketolase: Sv326_1044, Sv326_1045.
2. D-Erythrose 4-phosphate + D-Fructose 6-phosphate <=> Sedoheptulose 7-phosphate + D-Glyceraldehyde 3-phosphate. Sedoheptulose 7-phosphate + D-Glyceraldehyde 3-phosphate <=> D-Erythrose 4-phosphate + D-Fructose 6-phosphate (R08575, EC 2.2.1.2). Catalysed by transaldolase: Sv326_1046.
3. Sedoheptulose 7-phosphate + D-Glyceraldehyde 3-phosphate <=> D-Ribose 5-phosphate + D-Xylulose 5-phosphate (R01641, EC 2.2.1.1). Catalysed by transketolase: Sv326_1044, Sv326_1045.
4. D-Xylulose 5-phosphate <=> D-Ribulose 5-phosphate. D-Ribulose 5-phosphate <=> D-Xylulose 5-phosphate (R01529, EC 5.1.3.1). Catalysed by ribulose-phosphate 3-epimerase: Sv326_1043.
5. D-Ribulose 5-phosphate <=> D-Ribose 5-phosphate. Reaction R01056. No gene is listed for this step.

UDP-GlcNAc biosynthesis, prokaryotes, Fru-6P => UDP-GlcNAc (module M00909, complete in this genome):
1. D-Fructose 6-phosphate <=> D-Glucosamine 6-phosphate. L-Glutamine + D-Fructose 6-phosphate <=> L-Glutamate + D-Glucosamine 6-phosphate (R00768, EC 2.6.1.16). Catalysed by glutamine---fructose-6-phosphate transaminase (isomerizing): Sv326_0792.
2. D-Glucosamine 6-phosphate <=> alpha-D-Glucosamine 1-phosphate. alpha-D-Glucosamine 1-phosphate <=> D-Glucosamine 6-phosphate (R02060, EC 5.4.2.10). Catalysed by phosphoglucosamine mutase: Sv326_0195.
3. alpha-D-Glucosamine 1-phosphate <=> N-Acetyl-alpha-D-glucosamine 1-phosphate. Acetyl-CoA + alpha-D-Glucosamine 1-phosphate <=> CoA + N-Acetyl-alpha-D-glucosamine 1-phosphate (R05332, EC 2.3.1.157). Catalysed by UDP-N-acetylglucosamine diphosphorylase / glucose-1-phosphate thymidylyltransferase / UDP-N-acetylgalactosamine diphosphorylase / glucosamine-1-phosphate N-acetyltransferase / galactosamine-1-phosphate N-acetyltransferase: Sv326_0194.
4. N-Acetyl-alpha-D-glucosamine 1-phosphate <=> UDP-N-acetyl-alpha-D-glucosamine. UTP + N-Acetyl-alpha-D-glucosamine 1-phosphate <=> Diphosphate + UDP-N-acetyl-alpha-D-glucosamine (R00416, EC 2.7.7.23). Catalysed by UDP-N-acetylglucosamine diphosphorylase / glucose-1-phosphate thymidylyltransferase / UDP-N-acetylgalactosamine diphosphorylase / glucosamine-1-phosphate N-acetyltransferase / galactosamine-1-phosphate N-acetyltransferase: Sv326_0194.

C10-C20 isoprenoid biosynthesis, bacteria (module M00364, complete in this genome):
1. Dimethylallyl diphosphate + Isopentenyl diphosphate <=> Geranyl diphosphate. Dimethylallyl diphosphate + Isopentenyl diphosphate <=> Diphosphate + Geranyl diphosphate (R01658, EC 2.5.1.1). Catalysed by geranylgeranyl diphosphate synthase, type I: Sv326_1105.
2. Geranyl diphosphate + Isopentenyl diphosphate <=> trans,trans-Farnesyl diphosphate. Geranyl diphosphate + Isopentenyl diphosphate <=> Diphosphate + trans,trans-Farnesyl diphosphate (R02003, EC 2.5.1.10). Catalysed by geranylgeranyl diphosphate synthase, type I: Sv326_1105.
3. trans,trans-Farnesyl diphosphate + Isopentenyl diphosphate <=> Geranylgeranyl diphosphate. trans,trans-Farnesyl diphosphate + Isopentenyl diphosphate <=> Diphosphate + Geranylgeranyl diphosphate (R02061, EC 2.5.1.29). Catalysed by geranylgeranyl diphosphate synthase, type I: Sv326_1105.

Pentose phosphate pathway, archaea, fructose-6P => ribose-5P (module M00580, complete in this genome):
1. D-Fructose 6-phosphate <=> D-arabino-Hex-3-ulose 6-phosphate. D-arabino-Hex-3-ulose 6-phosphate <=> D-Fructose 6-phosphate (R05339, EC 5.3.1.27). Catalysed by 6-phospho-3-hexuloisomerase: Sv326_1041.
2. D-arabino-Hex-3-ulose 6-phosphate <=> D-Ribulose 5-phosphate. D-Ribulose 5-phosphate + Formaldehyde <=> D-arabino-Hex-3-ulose 6-phosphate (R05338, EC 4.1.2.43). Catalysed by bifunctional enzyme Fae/Hps: Sv326_0214, Sv326_0884.
3. D-Ribulose 5-phosphate <=> D-Ribose 5-phosphate. Reaction R01056. No gene is listed for this step.

De novo purine biosynthesis, PRPP + glutamine => IMP (module M00048, partly present):
1. 5-Phospho-alpha-D-ribose 1-diphosphate + L-Glutamine <=> 5-Phosphoribosylamine. 5-Phosphoribosylamine + Diphosphate + L-Glutamate <=> L-Glutamine + 5-Phospho-alpha-D-ribose 1-diphosphate + H2O (R01072, EC 2.4.2.14). Catalysed by amidophosphoribosyltransferase: Sv326_0239.
2. 5-Phosphoribosylamine <=> 5'-Phosphoribosylglycinamide. ATP + 5-Phosphoribosylamine + Glycine <=> ADP + Orthophosphate + 5'-Phosphoribosylglycinamide (R04144, EC 6.3.4.13). Catalysed by phosphoribosylamine---glycine ligase: Sv326_0238, Sv326_1078.
3. 5'-Phosphoribosylglycinamide <=> 5'-Phosphoribosyl-N-formylglycinamide. 10-Formyltetrahydrofolate + 5'-Phosphoribosylglycinamide <=> Tetrahydrofolate + 5'-Phosphoribosyl-N-formylglycinamide (R04325, EC 2.1.2.2). Catalysed by phosphoribosylglycinamide formyltransferase 1: Sv326_1127.
4. 5'-Phosphoribosyl-N-formylglycinamide <=> 2-(Formamido)-N1-(5'-phosphoribosyl)acetamidine. ATP + 5'-Phosphoribosyl-N-formylglycinamide + L-Glutamine + H2O <=> ADP + Orthophosphate + 2-(Formamido)-N1-(5'-phosphoribosyl)acetamidine + L-Glutamate (R04463, EC 6.3.5.3). Catalysed by phosphoribosylformylglycinamidine synthase subunit PurS: Sv326_1072; phosphoribosylformylglycinamidine synthase subunit PurQ / glutaminase: Sv326_1074; phosphoribosylformylglycinamidine synthase subunit PurSL: Sv326_1073.
5. 2-(Formamido)-N1-(5'-phosphoribosyl)acetamidine <=> Aminoimidazole ribotide. ATP + 2-(Formamido)-N1-(5'-phosphoribosyl)acetamidine <=> ADP + Orthophosphate + Aminoimidazole ribotide (R04208, EC 6.3.3.1). Catalysed by phosphoribosylformylglycinamidine cyclo-ligase: Sv326_0211.
6. Aminoimidazole ribotide <=> 5-Carboxyamino-1-(5-phospho-D-ribosyl)imidazole. Reaction R07404. No gene is listed for this step.
7. 5-Carboxyamino-1-(5-phospho-D-ribosyl)imidazole <=> 1-(5-Phospho-D-ribosyl)-5-amino-4-imidazolecarboxylate (R07405, EC 5.4.99.18). Catalysed by 5-(carboxyamino)imidazole ribonucleotide mutase: Sv326_0942.
8. 1-(5-Phospho-D-ribosyl)-5-amino-4-imidazolecarboxylate <=> 1-(5'-Phosphoribosyl)-5-amino-4-(N-succinocarboxamide)-imidazole. ATP + 1-(5-Phospho-D-ribosyl)-5-amino-4-imidazolecarboxylate + L-Aspartate <=> ADP + Orthophosphate + 1-(5'-Phosphoribosyl)-5-amino-4-(N-succinocarboxamide)-imidazole (R04591, EC 6.3.2.6). Catalysed by phosphoribosylaminoimidazole-succinocarboxamide synthase: Sv326_0941.
9. 1-(5'-Phosphoribosyl)-5-amino-4-(N-succinocarboxamide)-imidazole <=> 1-(5'-Phosphoribosyl)-5-amino-4-imidazolecarboxamide. 1-(5'-Phosphoribosyl)-5-amino-4-(N-succinocarboxamide)-imidazole <=> Fumarate + 1-(5'-Phosphoribosyl)-5-amino-4-imidazolecarboxamide (R04559, EC 4.3.2.2). Catalysed by adenylosuccinate lyase: Sv326_0213.
10. 1-(5'-Phosphoribosyl)-5-amino-4-imidazolecarboxamide <=> 1-(5'-Phosphoribosyl)-5-formamido-4-imidazolecarboxamide. 10-Formyltetrahydrofolate + 1-(5'-Phosphoribosyl)-5-amino-4-imidazolecarboxamide <=> Tetrahydrofolate + 1-(5'-Phosphoribosyl)-5-formamido-4-imidazolecarboxamide (R04560, EC 2.1.2.3). Catalysed by phosphoribosylaminoimidazolecarboxamide formyltransferase / IMP cyclohydrolase: Sv326_0175. Alternatively: Formate + ATP + 1-(5'-Phosphoribosyl)-5-amino-4-imidazolecarboxamide <=> ADP + Orthophosphate + 1-(5'-Phosphoribosyl)-5-formamido-4-imidazolecarboxamide (R06975, EC 6.3.4.23). Catalysed by 5-formaminoimidazole-4-carboxamide-1-(beta)-D-ribofuranosyl 5'-monophosphate synthetase: Sv326_1155, Sv326_1156.
11. 1-(5'-Phosphoribosyl)-5-formamido-4-imidazolecarboxamide <=> IMP. IMP + H2O <=> 1-(5'-Phosphoribosyl)-5-formamido-4-imidazolecarboxamide (R01127, EC 3.5.4.10). Catalysed by phosphoribosylaminoimidazolecarboxamide formyltransferase / IMP cyclohydrolase: Sv326_0175.

Reductive pentose phosphate cycle (Calvin cycle) (module M00165, partly present):
1. CO2 + D-Ribulose 1,5-bisphosphate <=> 3-Phospho-D-glycerate. D-Ribulose 1,5-bisphosphate + CO2 + H2O <=> 2 3-Phospho-D-glycerate (R00024, EC 4.1.1.39). Catalysed by ribulose-bisphosphate carboxylase large chain: Sv326_1022.
2. 3-Phospho-D-glycerate <=> 3-Phospho-D-glyceroyl phosphate. ATP + 3-Phospho-D-glycerate <=> ADP + 3-Phospho-D-glyceroyl phosphate (R01512, EC 2.7.2.3). Catalysed by phosphoglycerate kinase: Sv326_0300.
3. 3-Phospho-D-glyceroyl phosphate <=> D-Glyceraldehyde 3-phosphate. D-Glyceraldehyde 3-phosphate + Orthophosphate + NAD+ <=> 3-Phospho-D-glyceroyl phosphate + NADH + H+ (R01061, EC 1.2.1.59). Catalysed by glyceraldehyde-3-phosphate dehydrogenase (NAD(P)+) (phosphorylating): Sv326_0301. Alternatively: D-Glyceraldehyde 3-phosphate + Orthophosphate + NADP+ <=> 3-Phospho-D-glyceroyl phosphate + NADPH + H+ (R01063, EC 1.2.1.59). Catalysed by glyceraldehyde-3-phosphate dehydrogenase (NAD(P)+) (phosphorylating): Sv326_0301.
4. D-Glyceraldehyde 3-phosphate <=> Glycerone phosphate (R01015, EC 5.3.1.1). Catalysed by triosephosphate isomerase (TIM): Sv326_0290.
5. D-Glyceraldehyde 3-phosphate + Glycerone phosphate <=> D-Fructose 1,6-bisphosphate. D-Fructose 1,6-bisphosphate <=> Glycerone phosphate + D-Glyceraldehyde 3-phosphate (R01068, EC 4.1.2.13). Catalysed by fructose 1,6-bisphosphate aldolase/phosphatase: Sv326_0575.
6. D-Fructose 1,6-bisphosphate <=> D-Fructose 6-phosphate. D-Fructose 1,6-bisphosphate + H2O <=> D-Fructose 6-phosphate + Orthophosphate (R00762, EC 3.1.3.11). Catalysed by fructose 1,6-bisphosphate aldolase/phosphatase: Sv326_0575.
7. D-Fructose 6-phosphate + D-Glyceraldehyde 3-phosphate <=> D-Erythrose 4-phosphate + D-Xylulose 5-phosphate. Reaction R01067 (Sv326_1044, Sv326_1045), as in step 1 of module M00007.
8. D-Erythrose 4-phosphate + Glycerone phosphate <=> Sedoheptulose 1,7-bisphosphate. Reaction R01829. No gene is listed for this step.
9. From the product of step 7: D-Erythrose 4-phosphate + D-Fructose 6-phosphate <=> Sedoheptulose 7-phosphate + D-Glyceraldehyde 3-phosphate. Reaction R08575 (Sv326_1046), as in step 2 of module M00007.
10. From the product of step 8: Sedoheptulose 1,7-bisphosphate <=> Sedoheptulose 7-phosphate. Reaction R01845. No gene is listed for this step.
11. Sedoheptulose 7-phosphate + D-Glyceraldehyde 3-phosphate <=> D-Ribose 5-phosphate + D-Xylulose 5-phosphate. Reaction R01641 (Sv326_1044, Sv326_1045), as in step 3 of module M00007.
12. D-Ribose 5-phosphate <=> D-Ribulose 5-phosphate. Reaction R01056. No gene is listed for this step.
13. From the product of step 11: D-Xylulose 5-phosphate <=> D-Ribulose 5-phosphate. Reaction R01529 (Sv326_1043), as in step 4 of module M00007.
14. D-Ribulose 5-phosphate <=> D-Ribulose 1,5-bisphosphate. Reaction R01523. No gene is listed for this step.

Glycolysis (Embden-Meyerhof pathway), glucose => pyruvate (module M00001, partly present):
1. alpha-D-Glucose <=> alpha-D-Glucose 6-phosphate. alpha-D-Glucose + ADP <=> alpha-D-Glucose 6-phosphate + AMP (R09085, EC 2.7.1.147). Catalysed by ADP-dependent phosphofructokinase/glucokinase: Sv326_0933.
2. alpha-D-Glucose 6-phosphate <=> D-Fructose 6-phosphate (R13199, EC 5.3.1.9). Catalysed by glucose-6-phosphate isomerase, archaeal: Sv326_0571.
3. D-Fructose 6-phosphate <=> D-Fructose 1,6-bisphosphate. ADP + D-Fructose 6-phosphate <=> AMP + D-Fructose 1,6-bisphosphate (R05805, EC 2.7.1.146). Catalysed by ADP-dependent phosphofructokinase/glucokinase: Sv326_0933.
4. D-Fructose 1,6-bisphosphate <=> Glycerone phosphate + D-Glyceraldehyde 3-phosphate. Reaction R01068 (Sv326_0575), as in step 5 of module M00165.
5. Glycerone phosphate <=> D-Glyceraldehyde 3-phosphate. Reaction R01015 (Sv326_0290), as in step 4 of module M00165.
6. D-Glyceraldehyde 3-phosphate <=> 3-Phospho-D-glyceroyl phosphate. Reaction R01061 (Sv326_0301), as in step 3 of module M00165. Alternatively: Reaction R01063 (Sv326_0301), as in step 3 of module M00165.
7. 3-Phospho-D-glyceroyl phosphate <=> 3-Phospho-D-glycerate. Reaction R01512 (Sv326_0300), as in step 2 of module M00165.
8. 3-Phospho-D-glycerate <=> 2-Phospho-D-glycerate. 2-Phospho-D-glycerate <=> 3-Phospho-D-glycerate (R01518, EC 5.4.2.12). Catalysed by 2,3-bisphosphoglycerate-independent phosphoglycerate mutase: Sv326_0631.
9. 2-Phospho-D-glycerate <=> Phosphoenolpyruvate. 2-Phospho-D-glycerate <=> Phosphoenolpyruvate + H2O (R00658, EC 4.2.1.11). Catalysed by enolase 1/2/3: Sv326_0753.
10. Phosphoenolpyruvate <=> Pyruvate. Reaction R00200. No gene is listed for this step.

Deoxyribonucleotide biosynthesis, ADP/GDP/CDP/UDP => dATP/dGTP/dCTP/dUTP (module M00053, partly present):
1. ADP <=> dADP. dADP + Thioredoxin disulfide + H2O <=> Thioredoxin + ADP (R02017, EC 1.17.4.1). Catalysed by ribonucleoside-diphosphate reductase alpha chain: Sv326_1031.
2. dADP <=> dATP. ATP + dADP <=> ADP + dATP (R01137, EC 2.7.4.6). Catalysed by nucleoside-diphosphate kinase: Sv326_0181.
3. New starting compound: GDP <=> dGDP. dGDP + Thioredoxin disulfide + H2O <=> GDP + Thioredoxin (R02019, EC 1.17.4.1). Catalysed by ribonucleoside-diphosphate reductase alpha chain: Sv326_1031.
4. dGDP <=> dGTP. ATP + dGDP <=> ADP + dGTP (R01857, EC 2.7.4.6). Catalysed by nucleoside-diphosphate kinase: Sv326_0181.
5. New starting compound: CDP <=> dCDP. dCDP + Thioredoxin disulfide + H2O <=> Thioredoxin + CDP (R02024, EC 1.17.4.1). Catalysed by ribonucleoside-diphosphate reductase alpha chain: Sv326_1031.
6. dCDP <=> dCTP. ATP + dCDP <=> ADP + dCTP (R02326, EC 2.7.4.6). Catalysed by nucleoside-diphosphate kinase: Sv326_0181.
7. New starting compound: UDP <=> dUDP. dUDP + Thioredoxin disulfide + H2O <=> Thioredoxin + UDP (R02018, EC 1.17.4.1). Catalysed by ribonucleoside-diphosphate reductase alpha chain: Sv326_1031.
8. dUDP <=> dUTP. ATP + dUDP <=> ADP + dUTP (R02331, EC 2.7.4.6). Catalysed by nucleoside-diphosphate kinase: Sv326_0181.

NAD biosynthesis, aspartate => quinolinate => NAD (module M00115, partly present):
1. L-Aspartate <=> Iminoaspartate. L-Aspartate + NAD+ <=> Iminoaspartate + NADH + H+ (R07410, EC 1.4.1.21). Catalysed by aspartate dehydrogenase: Sv326_0601. Alternatively: L-Aspartate + NADP+ <=> Iminoaspartate + NADPH + H+ (R07407, EC 1.4.1.21). Catalysed by aspartate dehydrogenase: Sv326_0601.
2. Iminoaspartate <=> Quinolinate. Quinolinate + 2 H2O + Orthophosphate <=> Iminoaspartate + Glycerone phosphate (R04292, EC 2.5.1.72). Catalysed by quinolinate synthase: Sv326_0602.
3. Quinolinate <=> Nicotinate D-ribonucleotide. Nicotinate D-ribonucleotide + Diphosphate + CO2 <=> Quinolinate + 5-Phospho-alpha-D-ribose 1-diphosphate (R03348, EC 2.4.2.19). Catalysed by nicotinate-nucleotide pyrophosphorylase (carboxylating): Sv326_0515.
4. Nicotinate D-ribonucleotide <=> Deamino-NAD+. ATP + Nicotinate D-ribonucleotide <=> Diphosphate + Deamino-NAD+ (R03005, EC 2.7.7.1). Catalysed by nicotinamide-nucleotide adenylyltransferase: Sv326_0563.
5. Deamino-NAD+ <=> NAD+. ATP + Deamino-NAD+ + Ammonia <=> AMP + Diphosphate + NAD+ (R00189, EC 6.3.1.5). Catalysed by NAD+ synthase: Sv326_0156.

Pyrimidine deoxyribonucleotide biosynthesis, UDP => dTTP (module M00938, partly present):
1. UDP <=> dUDP. Reaction R02018 (Sv326_1031), as in step 7 of module M00053.
2. dUDP <=> dUTP. Reaction R02331 (Sv326_0181), as in step 8 of module M00053.
3. dUTP <=> dUMP. dUTP + H2O <=> dUMP + Diphosphate (R02100, EC 3.6.1.23). Catalysed by dUTP diphosphatase: Sv326_0182.
4. dUMP <=> dTMP. 5,10-Methylenetetrahydrofolate + dUMP + NADPH + H+ <=> Tetrahydrofolate + dTMP + NADP+ (R06613, EC 2.1.1.148). Catalysed by thymidylate synthase (FAD): Sv326_0789.
5. dTMP <=> dTDP. ATP + dTMP <=> ADP + dTDP (R02094, EC 2.7.4.9). Catalysed by dTMP kinase: Sv326_1051.
6. dTDP <=> dTTP. ATP + dTDP <=> ADP + dTTP (R02093, EC 2.7.4.6). Catalysed by nucleoside-diphosphate kinase: Sv326_0181.

Coenzyme A biosynthesis, archaea, 2-oxoisovalerate => 4-phosphopantoate => CoA (module M00914, partly present):
1. 3-Methyl-2-oxobutanoic acid <=> 2-Dehydropantoate. 5,10-Methylenetetrahydrofolate + 3-Methyl-2-oxobutanoic acid + H2O <=> Tetrahydrofolate + 2-Dehydropantoate (R01226, EC 2.1.2.11). Catalysed by 3-methyl-2-oxobutanoate hydroxymethyltransferase: Sv326_0480.
2. 2-Dehydropantoate <=> (R)-Pantoate. (R)-Pantoate + NADP+ <=> 2-Dehydropantoate + NADPH + H+ (R02472, EC 1.1.1.169). Catalysed by 2-dehydropantoate 2-reductase: Sv326_0481.
3. (R)-Pantoate <=> (R)-4-Phosphopantoate. Reaction R09378. No gene is listed for this step.
4. (R)-4-Phosphopantoate <=> D-4'-Phosphopantothenate. ATP + (R)-4-Phosphopantoate + beta-Alanine <=> AMP + Diphosphate + D-4'-Phosphopantothenate (R09379, EC 6.3.2.36). Catalysed by 4-phosphopantoate---beta-alanine ligase: Sv326_0969.
5. D-4'-Phosphopantothenate <=> (R)-4'-Phosphopantothenoyl-L-cysteine. CTP + D-4'-Phosphopantothenate + L-Cysteine <=> CMP + Diphosphate + (R)-4'-Phosphopantothenoyl-L-cysteine (R04231, EC 6.3.2.5). Catalysed by phosphopantothenoylcysteine decarboxylase / phosphopantothenate---cysteine ligase: Sv326_0943.
6. (R)-4'-Phosphopantothenoyl-L-cysteine <=> Pantetheine 4'-phosphate. (R)-4'-Phosphopantothenoyl-L-cysteine <=> Pantetheine 4'-phosphate + CO2 (R03269, EC 4.1.1.36). Catalysed by phosphopantothenoylcysteine decarboxylase / phosphopantothenate---cysteine ligase: Sv326_0943.
7. Pantetheine 4'-phosphate <=> Dephospho-CoA. Reaction R03035. No gene is listed for this step.
8. Dephospho-CoA <=> CoA. GTP + Dephospho-CoA <=> GDP + CoA (R12608, EC 2.7.1.237). Catalysed by GTP-dependent dephospho-CoA kinase: Sv326_1062.

C1-unit interconversion, prokaryotes (module M00140, partly present):
1. Tetrahydrofolate <=> 5,10-Methylenetetrahydrofolate. 5,10-Methylenetetrahydrofolate + Glycine + H2O <=> Tetrahydrofolate + L-Serine (R00945, EC 2.1.2.1). Catalysed by glycine hydroxymethyltransferase: Sv326_1123.
2. 5,10-Methylenetetrahydrofolate <=> 5,10-Methenyltetrahydrofolate. 5,10-Methylenetetrahydrofolate + NADP+ <=> 5,10-Methenyltetrahydrofolate + NADPH (R01220, EC 1.5.1.5). Catalysed by methylenetetrahydrofolate dehydrogenase (NADP+) / methenyltetrahydrofolate cyclohydrolase: Sv326_1124.
3. 5,10-Methenyltetrahydrofolate <=> 10-Formyltetrahydrofolate. 5,10-Methenyltetrahydrofolate + H2O <=> 10-Formyltetrahydrofolate + H+ (R01655, EC 3.5.4.9). Catalysed by methylenetetrahydrofolate dehydrogenase (NADP+) / methenyltetrahydrofolate cyclohydrolase: Sv326_1124; methenyltetrahydrofolate cyclohydrolase: Sv326_1020.
4. 10-Formyltetrahydrofolate <=> Tetrahydrofolate. Reaction R00943. No gene is listed for this step.

dTDP-L-Rha biosynthesis, Glc-1P => dTDP-L-Rha (module M00793, partly present):
1. D-Glucose 1-phosphate <=> dTDP-glucose. dTTP + D-Glucose 1-phosphate <=> Diphosphate + dTDP-glucose (R02328, EC 2.7.7.24). Catalysed by glucose-1-phosphate thymidylyltransferase: Sv326_1267; UDP-N-acetylglucosamine diphosphorylase / glucose-1-phosphate thymidylyltransferase / UDP-N-acetylgalactosamine diphosphorylase / glucosamine-1-phosphate N-acetyltransferase / galactosamine-1-phosphate N-acetyltransferase: Sv326_0194.
2. dTDP-glucose <=> dTDP-4-oxo-6-deoxy-D-glucose. dTDP-glucose <=> dTDP-4-oxo-6-deoxy-D-glucose + H2O (R06513, EC 4.2.1.46). Catalysed by dTDP-glucose 4,6-dehydratase: Sv326_1271.
3. dTDP-4-oxo-6-deoxy-D-glucose <=> dTDP-4-dehydro-beta-L-rhamnose. Reaction R06514. No gene is listed for this step.
4. dTDP-4-dehydro-beta-L-rhamnose <=> dTDP-L-rhamnose. dTDP-L-rhamnose + NADP+ <=> dTDP-4-dehydro-beta-L-rhamnose + NADPH + H+ (R02777, EC 1.1.1.133). Catalysed by dTDP-4-dehydrorhamnose reductase: Sv326_1269.

Thiamine salvage pathway, HMP/HET => TMP (module M00899, partly present):
1. 5-(2-Hydroxyethyl)-4-methylthiazole <=> 4-Methyl-5-(2-phosphooxyethyl)thiazole. Reaction R04448. No gene is listed for this step.
2. New starting compound: 4-Amino-5-hydroxymethyl-2-methylpyrimidine <=> 4-Amino-2-methyl-5-(phosphooxymethyl)pyrimidine. ATP + 4-Amino-5-hydroxymethyl-2-methylpyrimidine <=> ADP + 4-Amino-2-methyl-5-(phosphooxymethyl)pyrimidine (R03471, EC 2.7.1.49). Catalysed by hydroxymethylpyrimidine kinase / phosphomethylpyrimidine kinase / thiamine-phosphate diphosphorylase: Sv326_0186.
3. 4-Amino-2-methyl-5-(phosphooxymethyl)pyrimidine <=> 4-Amino-5-hydroxymethyl-2-methylpyrimidine diphosphate. Reaction R04509 (Sv326_0186), as in step 4 of module M00896.
4. 4-Amino-5-hydroxymethyl-2-methylpyrimidine diphosphate + 4-Methyl-5-(2-phosphooxyethyl)thiazole <=> Thiamin monophosphate. 4-Amino-5-hydroxymethyl-2-methylpyrimidine diphosphate + 4-Methyl-5-(2-phosphooxyethyl)thiazole <=> Diphosphate + Thiamin monophosphate (R03223, EC 2.5.1.3). Catalysed by hydroxymethylpyrimidine kinase / phosphomethylpyrimidine kinase / thiamine-phosphate diphosphorylase: Sv326_0186.

UDP-GalNAc biosynthesis, Fru-6P => UDP-GalNAc (module M01002, partly present):
1. D-Fructose 6-phosphate <=> D-Glucosamine 6-phosphate. Reaction R00768 (Sv326_0792), as in step 1 of module M00909.
